One subsystem of Path2Models BMID000000142691, a genome-scale metabolic model of Synechococcus sp. (strain ATCC 27167 / PCC 6312): 1 reaction and 1 gene.
The model assigns no subsystems; reactions are grouped by the KEGG pathway of their KEGG reaction, so a group may be only a fragment of its pathway. Arrows are two-way because the pipeline did not curate directions.

1. beta-D-Glucosyl-2-coumarinate glucohydrolase, EC 3.2.1.21
   H2O + cis-beta-D-glucosyl-2-hydroxycinnamate <=> cis-2-coumarate + D-glucopyranose  (intracellular)
   Genes: Syn6312_3679

Subsystem: Phenylpropanoid biosynthesis